GCF_001425485 (apachecolab/GEM-Generation-Pipeline): Amino acid metabolism: Valine, Leucine and Isoleucine biosynthesis
Organism: an organism or community that the file does not name
3 reactions and 4 genes.
The model file names no subsystems; reactions are grouped by the subsystem or pathway that their identifiers have in BiGG, VMH, KEGG or MetaCyc, so a group may be only a fragment of its pathway.

- 2-(alpha-Hydroxyethyl)thiamine diphosphate + Pyruvate => (S)-2-Acetolactate + Thiamine diphosphate in the cytosol. Acetolactate synthase (step 2), encoded by WP_082536984.1 or (WP_056695222.1 and WP_082537254.1).
- (S)-2-Aceto-2-hydroxybutanoate => (R)-3-Hydroxy-3-methyl-2-oxopentanoate in the cytosol. Ketol-acid reductoisomerase, encoded by WP_056690235.1.
- (R)-3-Hydroxy-3-methyl-2-oxopentanoate + H+ + Nicotinamide adenine dinucleotide phosphate - reduced => (R)-2,3-Dihydroxy-3-methylpentanoate + Nicotinamide adenine dinucleotide phosphate in the cytosol. Ketol-acid reductoisomerase, (R)-2,3-Dihydroxy-3-methylpentanoate forming, encoded by WP_056690235.1.

Genes: WP_082536984.1, WP_056695222.1, WP_082537254.1, WP_056690235.1